AGORA2 Helicobacter pylori GAM115Ai: Phenylalanine metabolism
Organism: Helicobacter pylori GAM115Ai
10 reactions and 12 genes.
Reactions are grouped by the subsystem they have in other AGORA2 strains.

1. 3-deoxy-D-arabino-heptulosonate 7-phosphate synthetase, EC 4.1.2.15
   D-Erythrose 4-phosphate + H2O + Phosphoenolpyruvate => 2-Dehydro-3-deoxy-D-arabino-heptonate 7-phosphate + phosphate  (cytoplasm)
   Genes: unknown gene and HMPREF1397_RS10245 and unknown gene
   MetaNetX MNXR1486

2. 3-dehydroquinate synthase, EC 4.2.3.4
   2-Dehydro-3-deoxy-D-arabino-heptonate 7-phosphate => 3-Dehydroquinate + phosphate  (cytoplasm)
   Genes: WP_001933303.1 or HMPREF1397_RS09970
   MetaNetX MNXR1594

3. 3-dehydroquinate dehydratase, irreversible, EC 4.2.1.10
   3-Dehydroquinate => 3-Dehydroshikimate + H2O  (cytoplasm)
   Genes: HMPREF1397_RS02820 or WP_000699284.1
   MetaNetX MNXR55233

4. shikimate dehydrogenase, EC 1.1.1.25
   3-Dehydroshikimate + H+ + NADPH <=> NADP+ + Shikimate  (cytoplasm)
   Genes: HMPREF1397_RS04860 or WP_001932254.1
   MetaNetX MNXR55917

5. shikimate kinase, EC 2.7.1.71
   ATP + Shikimate => ADP + H+ + Shikimate 5-phosphate  (cytoplasm)
   Genes: 1159025.3.918_1.peg
   MetaNetX MNXR4842

6. 3-phosphoshikimate 1-carboxyvinyltransferase, EC 2.5.1.19
   Phosphoenolpyruvate + Shikimate 5-phosphate <=> 5-O-(1-Carboxyvinyl)-3-phosphoshikimate + phosphate  (cytoplasm)
   Genes: 1159025.3.175_6.peg
   MetaNetX MNXR4464

7. chorismate synthase, EC 4.2.3.5
   5-O-(1-Carboxyvinyl)-3-phosphoshikimate => chorismate + phosphate  (cytoplasm)
   Genes: 1159025.3.614_9.peg
   MetaNetX MNXR1160

8. chorismate mutase, EC 5.4.99.5
   chorismate => Prephenate  (cytoplasm)
   Genes: 1159025.3.624_10_21.peg or 1159025.3.841_10.peg
   MetaNetX MNXR1159

9. L-arogenate:2-oxoglutarate aminotransferase, EC 2.6.1.57
   L-Arogenate + Oxaloacetate <=> L-aspartate + Prephenate  (cytoplasm)
   Genes: 1159025.3.624_10_21.peg
   MetaNetX MNXR8691

10. Phenylalanine Transaminase, EC 2.6.1.1, 2.6.1.42, 2.6.1.5, 2.6.1.57, 2.6.1.58, 2.6.1.9
   2-Oxoglutarate + L-phenylalanine <=> L-glutamate + keto-phenylpyruvate  (cytoplasm)
   Genes: 1159025.3.624_10_21.peg
   Rhea 25155; KEGG R00694; MetaNetX MNXR102631

Genes: 1159025.3.624_10_21.peg, 1159025.3.841_10.peg, 1159025.3.614_9.peg, HMPREF1397_RS10245, WP_001933303.1, HMPREF1397_RS09970, HMPREF1397_RS02820, WP_000699284.1, 1159025.3.175_6.peg, HMPREF1397_RS04860, WP_001932254.1, 1159025.3.918_1.peg